Pyrimidine metabolism in an organism or community that the file does not name
Subsystem of SRR9220741.asm1 (Gibbons-Lab/2021_microbiome_course_data), a genome-scale metabolic model of an organism or community that the file does not name. It holds 4 reactions and 3 genes.
The model file names no subsystems; reactions are grouped by the subsystem or pathway that their identifiers have in BiGG, VMH, KEGG or MetaCyc, so a group may be only a fragment of its pathway.

- CTP + H2O + H+ -> Ammonium + UTP in the cytosol. DCTP deaminase (EC 3.5.4.13), encoded by k141_9_5. Rhea 30335, 30336; KEGG R00568; MetaNetX MNXR97202.
- Reduced FMN + UTP -> DUTP + FMN C17H19N4O9P + H2O in the cytosol. RNTR4_2, encoded by k141_7_15.
- H+ + IDP + Phosphoenolpyruvate -> ITP + Pyruvate in the cytosol. Pyruvate kinase(5) (EC 2.7.1.40), encoded by k141_38_14. KEGG R00724; MetaNetX MNXR103374.
- CTP + Reduced FMN -> DCTP + FMN C17H19N4O9P + H2O in the cytosol. RNTR3_2, encoded by k141_7_15.

Genes: k141_9_5, k141_38_14, k141_7_15